Glucocorticoid biosynthesis in Homo sapiens
Subsystem of blankName (saracardoso/Metabolic_Models), a genome-scale metabolic model of Homo sapiens. It holds 11 reactions and 8 genes.

- NAD+ + pregnenolone → H+ + NADH + pregn-5-ene-3,20-dione in the cytosol. MAR01979 (EC 1.1.1.145), encoded by HSD3B1 or HSD3B2. PMID 2243100, 2770297, 1944309, 12832414. Closed in the default model.
- pregn-5-ene-3,20-dione → progesterone in the cytosol. MAR01980 (EC 5.3.3.1), encoded by HSD3B1 or HSD3B2. PMID 2243100, 2770297, 1944309, 12832414. Closed in the default model.
- H+ + NADPH + O2 + progesterone → 17alpha-hydroxyprogesterone + H2O + NADP+ in the cytosol. MAR01981 (EC 1.14.99.9), encoded by CYP17A1. PMID 10406467.
- 17alpha-hydroxyprogesterone + NADPH + O2 → 4-androstene-3,17-dione + acetate + H2O + NADP+ in the cytosol. MAR01985 (EC 1.14.99.-), encoded by CYP17A1 or BCO2. PMID 7578007, 10049998, 10049998, 7578007.
- 17alpha-hydroxyprogesterone + H+ + NADPH + O2 → 11-deoxycortisol + H2O + NADP+ in the cytosol. MAR01988 (EC 1.14.99.10), encoded by CYP21A2. PMID 3487786, 3038528.
- 17alpha-hydroxyprogesterone + NADPH + O2 → 4-androstene-3,17-dione + acetate + H2O + NADP+ in the endoplasmic reticulum. MAR01987 (EC 1.14.99.-), encoded by CYP17A1 or BCO2. PMID 7578007, 10049998, 10049998, 7578007. Closed in the default model.
- 11-deoxycortisol + H+ + NADPH + O2 → cortisol + H2O + NADP+ in the mitochondria. MAR01995 (EC 1.14.15.4), encoded by CYP11B1 or CYP11B2. PMID 2592361, 1741400, 9536209. Closed in the default model.
- cortisol + H+ + 2 NADPH + O2 → 11beta-hydroxyandrost-4-ene-3,17-dione + acetate + 2 H2O + 2 NADP+ in the mitochondria. MAR02000 (EC 1.14.15.4, 1.14.99.-), encoded by CYP17A1 or CYP11B1 or CYP11B2 or BCO2. PMID 10049998.
- cortisol + NADP+ → cortisone + H+ + NADPH in the cytosol. MAR01996 (EC 1.1.1.146), encoded by HSD11B1. PMID 1885595.
- cortisol + H+ + 2 NADPH + O2 → 11beta-hydroxyandrost-4-ene-3,17-dione + acetate + 2 H2O + 2 NADP+ in the cytosol. MAR01999 (EC 1.14.15.4, 1.14.99.9), encoded by CYP17A1 or CYP11B1 or CYP11B2 or BCO2. PMID 10049998.
- cortisol + H+ + 2 NADPH + O2 → 11beta-hydroxyandrost-4-ene-3,17-dione + acetate + 2 H2O + 2 NADP+ in the endoplasmic reticulum. MAR02001 (EC 1.14.15.4, 1.14.99.-), encoded by CYP17A1 or CYP11B1 or CYP11B2 or BCO2. PMID 10049998. Closed in the default model.

Genes: HSD3B1, HSD3B2, CYP17A1, BCO2, CYP21A2, CYP11B1, CYP11B2, HSD11B1